One subsystem of Dehalobacter restrictus SAD (LMSE/Dehalobacter_modelling), a genome-scale metabolic model of Dehalobacter restrictus: 3 reactions.
The model file names no subsystems; reactions are grouped by the subsystem or pathway that their identifiers have in BiGG, VMH, KEGG or MetaCyc, so a group may be only a fragment of its pathway.

- L-Malate + NADP <-> CO2 + NADPH + Pyruvate in the cytosol. (S)-MalateNADP+ oxidoreductase(oxaloacetate-decarboxylating) (EC 1.1.1.40), no gene assigned.
- L-Malate + NAD -> CO2 + NADH + Pyruvate in the cytosol. (S)-malate:NAD+ oxidoreductase (decarboxylating) (EC 1.1.1.38, 1.1.1.39), no gene assigned. Closed in the default model.
- H2O + PPi -> H+ + 2 Phosphate in the cytosol. Pyrophosphate phosphohydrolase (EC 3.6.1.1), no gene assigned.

Subsystem: Anaplerotic Reactions